KBase model GCF_000828835.1: Starch and sucrose metabolism
Organism: Thioploca ingrica
5 reactions and 3 genes.
The model file names no subsystems; reactions are grouped by the subsystem or pathway that their identifiers have in BiGG, VMH, KEGG or MetaCyc, so a group may be only a fragment of its pathway.

1. ATP:alpha-D-glucose-1-phosphate adenylyltransferase (rxn00695_c0), EC 2.7.7.27
   ATP + Glucose-1-phosphate <=> PPi + ADPglucose  (cytosol)
   Genes: THII_RS07080

2. Amylomaltase (maltotriose) (rxn08126_c0), EC 2.4.1.25, 2.4.1.8, 3.2.1.20
   Maltose + Amylotriose <=> D-Glucose + Maltotetraose  (cytosol)
   Genes: THII_RS07070

3. Amylomaltase (maltotetraose) (rxn08127_c0), EC 2.4.1.25, 2.4.1.8, 3.2.1.20
   Maltose + Maltotetraose <=> D-Glucose + Maltopentaose  (cytosol)
   Genes: THII_RS07070

4. Amylomaltase (maltopentaose) (rxn08128_c0), EC 2.4.1.25, 2.4.1.8, 3.2.1.20
   Maltose + Maltopentaose <=> D-Glucose + Maltohexaose  (cytosol)
   Genes: THII_RS07070

5. CTP:alpha-D-glucose-1-phosphate cytidylyltransferase (rxn00702_c0), EC 2.7.7.33
   CTP + Glucose-1-phosphate <=> PPi + CDP-glucose  (cytosol)
   Genes: THII_RS08320

Genes: THII_RS07070, THII_RS07080, THII_RS08320